A KEGG organism pathway
Organism: Arthrobacter sp. ERGS1:01 (Prokaryotes > Bacteria > Actinomycetota > Arthrobacter)
Genes are placed on KEGG's reference pathway by orthology. The organism may not use every step.

## Reaction sequence 1
(1) D-Galactose <=> alpha-D-Galactose (R10619, EC 5.1.3.3). Catalysed by aldose 1-epimerase: AL755_05675.
(2) alpha-D-Galactose => alpha-D-Galactose 1-phosphate. ATP + alpha-D-Galactose <=> ADP + alpha-D-Galactose 1-phosphate (R01092, EC 2.7.1.6). Catalysed by galactokinase: AL755_05660.
(3) alpha-D-Galactose 1-phosphate + UDP-glucose <=> UDP-alpha-D-galactose + D-Glucose 1-phosphate. UDP-glucose + alpha-D-Galactose 1-phosphate <=> D-Glucose 1-phosphate + UDP-alpha-D-galactose (R00955, EC 2.7.7.12). Catalysed by UDPglucose--hexose-1-phosphate uridylyltransferase: AL755_05665.
(4) UDP-alpha-D-galactose <=> UDP-glucose. UDP-glucose <=> UDP-alpha-D-galactose (R00291, EC 5.1.3.2). Catalysed by UDP-glucose 4-epimerase: AL755_16250.

## Further reactions
  UDP-alpha-D-galactose <=> UDP-alpha-D-galactofuranose (R00505, EC 5.4.99.9). Catalysed by UDP-galactopyranose mutase: AL755_16350.
  D-Tagatose 6-phosphate <=> D-Tagatose 1,6-bisphosphate. D-Tagatose 6-phosphate + ATP <=> D-Tagatose 1,6-bisphosphate + ADP (R03236, EC 2.7.1.11). Catalysed by ATP-dependent phosphofructokinase / diphosphate-dependent phosphofructokinase: AL755_18885.
  alpha-D-Glucose <=> alpha-D-Glucose 6-phosphate. ATP + alpha-D-Glucose <=> ADP + alpha-D-Glucose 6-phosphate (R01786, EC 2.7.1.2). Catalysed by glucokinase: AL755_06730, AL755_02355, AL755_05180, AL755_08155.
  Galactan => D-Galactose. Galactan + H2O <=> D-Galactose + Galactan (R01105, EC 3.2.1.23). Catalysed by beta-galactosidase: AL755_10135, AL755_17440.
  alpha-D-Galactosyl-(1->3)-1D-myo-inositol <=> D-Galactose + myo-Inositol. alpha-D-Galactosyl-(1->3)-1D-myo-inositol + H2O <=> myo-Inositol + D-Galactose (R01194, EC 3.2.1.22). Catalysed by alpha-galactosidase: AL755_09715, AL755_18495.
  Raffinose => Sucrose. Raffinose + H2O <=> D-Galactose + Sucrose (R01103, EC 3.2.1.22). Catalysed by alpha-galactosidase: AL755_09715, AL755_18495.
  Sucrose => D-Glucose + D-Fructose. Sucrose + H2O <=> D-Fructose + D-Glucose (R00801, EC 3.2.1.20, 3.2.1.26). Catalysed by alpha-glucosidase: AL755_02780, AL755_06505, AL755_18515; beta-fructofuranosidase: AL755_09910, AL755_20615.
  Raffinose => Melibiose. Raffinose + H2O <=> Melibiose + D-Fructose (R02410, EC 3.2.1.26). Catalysed by beta-fructofuranosidase: AL755_09910, AL755_20615.
  Melibiose => D-Galactose + D-Glucose. Melibiose + H2O <=> D-Galactose + D-Glucose (R01101, EC 3.2.1.22). Catalysed by alpha-galactosidase: AL755_09715, AL755_18495.
  Stachyose => D-Galactose + Raffinose. Stachyose + H2O <=> Raffinose + D-Galactose (R03634, EC 3.2.1.22). Catalysed by alpha-galactosidase: AL755_09715, AL755_18495.
  Stachyose => D-Gal alpha 1->6D-Gal alpha 1->6D-Glucose. Stachyose + H2O <=> D-Gal alpha 1->6D-Gal alpha 1->6D-Glucose + D-Fructose (R03635, EC 3.2.1.26). Catalysed by beta-fructofuranosidase: AL755_09910, AL755_20615.
  D-Gal alpha 1->6D-Gal alpha 1->6D-Glucose => Melibiose + D-Galactose. D-Gal alpha 1->6D-Gal alpha 1->6D-Glucose + H2O <=> D-Galactose + Melibiose (R05549, EC 3.2.1.22). Catalysed by alpha-galactosidase: AL755_09715, AL755_18495.
  D-Glucose 1-phosphate <=> UDP-glucose. UTP + D-Glucose 1-phosphate <=> Diphosphate + UDP-glucose (R00289, EC 2.7.7.9). Catalysed by UTP--glucose-1-phosphate uridylyltransferase: AL755_18220.
  D-Glucose 1-phosphate <=> alpha-D-Glucose 6-phosphate (R00959, EC 5.4.2.2). Catalysed by phosphoglucomutase: AL755_00640.
  3-beta-D-Galactosyl-sn-glycerol <=> Glycerol + D-Galactose. 3-beta-D-Galactosyl-sn-glycerol + H2O <=> D-Galactose + Glycerol (R01104, EC 3.2.1.22). Catalysed by alpha-galactosidase: AL755_09715, AL755_18495.
  Epimelibiose <=> D-Mannose + D-Galactose. Epimelibiose + H2O <=> D-Mannose + D-Galactose (R01329, EC 3.2.1.22). Catalysed by alpha-galactosidase: AL755_09715, AL755_18495.
  Melibiitol <=> D-Sorbitol + D-Galactose. Melibiitol + H2O <=> D-Sorbitol + D-Galactose (R02926, EC 3.2.1.22). Catalysed by alpha-galactosidase: AL755_09715, AL755_18495.

Name of this pathway: Galactose metabolism - Arthrobacter sp. ERGS1:01
KEGG pathway are00052
Class: Metabolism > Carbohydrate metabolism

## Modules complete in this genome
  Galactose degradation, Leloir pathway, galactose => alpha-D-glucose-1P (M00632)
  UDP-Gal biosynthesis, Gal => UDP-Gal (M00554)
  UDP-Galf biosynthesis, UDP-Glc => UDP-Galf (M01004)
